Gut microbiome atlas model msp_0970: Pyrimidine metabolism
Organism: Collinsella bouchesdurhonensis (metagenomic species pangenome msp_0970)
44 reactions.
The model file names no subsystems; reactions are grouped by the subsystem or pathway that their identifiers have in BiGG, VMH, KEGG or MetaCyc, so a group may be only a fragment of its pathway.

reaction | equation | compartment | EC | gene rule | PMID
rxn00107 | ATP + 2'-Deoxy-5-hydroxymethylcytidine-5'-diphosphate <-> ADP + 2'-Deoxy-5-hydroxymethylcytidine-5'-triphosphate | cytosol | 2.7.4.6 | - | -
rxn00117: ATP:nucleoside-diphosphate phosphatransferase | ATP + UDP <-> ADP + UTP | cytosol | 2.7.4.6 | - | -
rxn00368: UTP:cytidine 5'-phosphotransferase | UTP + Cytidine -> UDP + CMP | cytosol | 2.7.1.48 | - | -
rxn00410: UTP:ammonia ligase(ADP-forming) | ATP + NH3 + UTP <-> ADP + Phosphate + CTP + 2 H+ | cytosol | 6.3.4.2 | - | -
rxn00409: ATP:nucleoside-diphosphate phosphatransferase | ATP + CDP <-> ADP + CTP | cytosol | 2.7.4.6 | - | -
rxn00412: UTP:ammonia ligase(ADP-forming) | H2O + ATP + L-Glutamine + UTP -> ADP + Phosphate + L-Glutamate + CTP + 2 H+ | cytosol | 6.3.4.2 | - | -
rxn00712: UTP:uridine 5'-phosphotransferase | UTP + Uridine -> UDP + UMP | cytosol | 2.7.1.48 | - | -
rxn00119: ATP:nucleoside-phosphate phosphotransferase | ATP + UMP <-> ADP + UDP | cytosol | 2.7.4.4, 2.7.4.14, 2.7.4.22, 2.7.4.- | - | -
rxn00708: Uridine 5'-monophosphate phosphohydrolase | H2O + UMP -> Phosphate + H+ + Uridine | cytosol | 3.1.3.5, 3.1.3.5 | - | -
rxn00709: ATP:uridine 5'-phosphotransferase | ATP + Uridine -> ADP + UMP | cytosol | 2.7.1.48 | - | -
rxn00710: Orotidine-5'-phosphate carboxy-lyase | H+ + Orotidylic acid <-> CO2 + UMP | cytosol | 4.1.1.23 | - | -
rxn00713: GTP:uridine 5'-phosphotransferase | GTP + Uridine -> GDP + UMP | cytosol | 2.7.1.48 | - | -
rxn00715: ITP:uridine 5'-phosphotransferase | ITP + Uridine -> IDP + UMP | cytosol | 2.7.1.48 | - | -
rxn01370: dGTP:uridine 5'-phosphotransferase | dGTP + Uridine -> UMP + dGDP | cytosol | 2.7.1.48 | - | -
rxn01679: dUTP:uridine 5'-phosphotransferase | Uridine + dUTP -> UMP + dUDP | cytosol | 2.7.1.48 | - | -
rxn01517: ATP:dTMP phosphotransferase | ATP + dUMP <-> ADP + dUDP | cytosol | 2.7.4.4, 2.7.4.9 | - | -
rxn01678: ATP:nucleoside-diphosphate phosphatransferase | ATP + dUDP <-> ADP + dUTP | cytosol | 2.7.4.6 | - | -
rxn01519: dUTP nucleotidohydrolase | H2O + dUTP -> PPi + dUMP | cytosol | 3.6.1.19, 3.6.1.23 | - | -
rxn01521: 5'-nucleotidase (dUMP) | H2O + dUMP -> Phosphate + H+ + Deoxyuridine | cytosol | 3.1.3.5, 3.1.3.5 | - | -
rxn01518: ATP:deoxyuridine 5'-phosphotransferase | ATP + Deoxyuridine -> ADP + dUMP | cytosol | 2.7.1.21 | - | -
rxn01799: deoxyuridine:orthophosphate 2-deoxy-D-ribosyltransferase | Phosphate + H+ + Deoxyuridine <-> Uracil + deoxyribose-1-phosphate | cytosol | 2.4.2.1, 2.4.2.4, 2.4.2.23, 2.4.2.2 | - | -
rxn00711: UMP:pyrophosphate phosphoribosyltransferase | Uracil + PRPP -> PPi + UMP | cytosol | 2.4.2.9 | - | -
rxn01706: dUTP:cytidine 5'-phosphotransferase | dUTP + Cytidine -> CMP + dUDP | cytosol | 2.7.1.48 | - | -
rxn05236: Ribonucleotide reductase: UTP | UTP + trdrd -> H2O + dUTP + trdox | cytosol | 1.17.4.2 | - | -
rxn00362: Cytidine-5'-monophosphate phosphoribo(deoxyribo)hydrolase | H2O + CMP <-> ribose-5-phosphate + Cytosine | cytosol | 3.2.2.10 | - | -
rxn00717: Cytosine aminohydrolase | H2O + H+ + Cytosine -> NH3 + Uracil | cytosol | 3.5.4.1 | - | -
rxn00363: Cytidine-5'-monophosphate phosphohydrolase | H2O + CMP -> Phosphate + H+ + Cytidine | cytosol | 3.1.3.5, 3.1.3.5 | - | -
rxn00365: ATP:cytidine 5'-phosphotransferase | ATP + Cytidine -> ADP + CMP | cytosol | 2.7.1.48 | - | -
rxn00369: GTP:cytidine 5'-phosphotransferase | GTP + Cytidine -> GDP + CMP | cytosol | 2.7.1.48 | - | -
rxn00707: ITP:cytidine 5'-phosphotransferase | ITP + Cytidine -> CMP + IDP | cytosol | 2.7.1.48 | - | -
rxn01510: dGTP:cytidine 5'-phosphotransferase | dGTP + Cytidine -> CMP + dGDP | cytosol | 2.7.1.48 | - | -
rxn00364: ATP:CMP phosphotransferase | ATP + CMP <-> ADP + CDP | cytosol | 2.7.4.14 | - | -
rxn00414: Carbon-dioxide:L-glutamine amido-ligase (ADP-forming, | H2O + 2 ATP + L-Glutamine + H2CO3 -> 2 ADP + Phosphate + L-Glutamate + H+ + Carbamoylphosphate | cytosol | 6.3.5.5 | - | -
rxn01018: Carbamoyl-phosphate:L-aspartate carbamoyltransferase | L-Aspartate + Carbamoylphosphate -> Phosphate + 2 H+ + N-Carbamoyl-L-aspartate | cytosol | 2.1.3.2 | - | -
rxn01465: (S)-Dihydroorotate amidohydrolase | H2O + S-Dihydroorotate <-> H+ + N-Carbamoyl-L-aspartate | cytosol | 3.5.2.3 | - | -
rxn01025: 5-Methylcytosine aminohydrolase | H2O + H+ + 5-Methylcytosine -> NH3 + Thymine | cytosol | 3.5.4.1 | - | -
rxn01361: (S)-Dihydroorotate:(acceptor) oxidoreductase | NADH + H+ + Orotate -> NAD + S-Dihydroorotate | cytosol | 1.3.1.14, 1.3.99.11, 1.3.3.2 | - | -
rxn01362: Orotidine-5'-phosphate:pyrophosphate phosphoribosyltransferase | PRPP + Orotate -> PPi + Orotidylic acid | cytosol | 2.4.2.10 | - | -
rxn01513: ATP:dTMP phosphotransferase | ATP + dTMP <-> ADP + dTDP | cytosol | 2.7.4.12, 2.7.4.9 | - | -
rxn02522: 2',3'-Cyclic UMP 3'-nucleotidohydrolase | H2O + 2',3'-Cyclic UMP -> 3'-UMP | cytosol | 3.1.4.16 | - | -
rxn01367: Uridine 3'-monophosphate phosphohydrolase | H2O + 3'-UMP -> Phosphate + H+ + Uridine | cytosol | 3.1.3.6 | - | -
rxn02762: 2',3'-Cyclic CMP 3'-nucleotidohydrolase | H2O + 2',3'-Cyclic CMP -> 3'-CMP | cytosol | 3.1.4.16 | - | -
rxn01704: Cytidine 3'-phosphate phosphohydrolase | H2O + 3'-CMP -> Phosphate + H+ + Cytidine | cytosol | 3.1.3.6 | - | -
rxn05289: TRDR | NADP + trdrd -> NADPH + H+ + trdox | cytosol | 1.6.4.5, 1.8.1.9 | - | -